Roseibacterium-elongatum (paromita98/RECONSTRUCTION-OF-GENOME-SCALE-METABOLIC-MODEL): 2'-deoxy-alpha-D-ribose 1-phosphate degradation
Organism: Roseicyclus elongatus
6 reactions and 2 genes.

reaction | equation | compartment | EC | gene rule | PMID
rxn00778_c0: D-Ribose 1,5-phosphomutase | Ribose 1-phosphate <=> ribose-5-phosphate | cytosol | 5.4.2.2, 2.7.5.1 | NZ_CP004372_1_2192197_2190839 or NZ_CP004372_1_3513180_3512005 | -
rxn00869_c0: butanal:NAD+ oxidoreductase (CoA-acylating) | NAD + CoA + Butanal <=> H+ + NADH + Butyryl-CoA | cytosol | 1.2.1.10 | - | -
rxn01986_c0: 2-Deoxy-D-ribose 1-phosphate 1,5-phosphomutase | deoxyribose-1-phosphate <=> deoxyribose-5-phosphate | cytosol | 5.4.2.7, 2.7.5.6 | NZ_CP004372_1_3513180_3512005 | -
rxn00784_c0: 2-deoxy-D-ribose-5-phosphate acetaldehyde-lyase (D-glyceraldehyde-3-phosphate-forming) | deoxyribose-5-phosphate <=> Acetaldehyde + Glyceraldehyde3-phosphate | cytosol | 4.1.2.4 | - | -
rxn00171_c0: acetaldehyde:NAD+ oxidoreductase (CoA-acetylating) | NAD + CoA + Acetaldehyde <=> H+ + NADH + Acetyl-CoA | cytosol | 1.2.1.10 | - | -
rxn15115_c0: D-Ribose 1,5-phosphomutase | Ribose 1-phosphate <=> alpha-D-Ribose 5-phosphate | cytosol | 5.4.2.2, 2.7.5.1 | NZ_CP004372_1_2192197_2190839 or NZ_CP004372_1_3513180_3512005 | -